salu_target_model_sco (kaist-sbml/gem): Starch and sucrose metabolism
Organism: an organism or community that the file does not name
3 reactions and 1 gene.

reaction | equation | compartment | EC | gene rule | PMID
R00811: protein-Npi-phospho-L-histidine:sugar phosphotransferase | Sucrose + Protein N(pi)-phospho-L-histidine <-> sucrose 6(F)-phosphate(2-) + a [protein]-L-histidine | cytoplasm | - | DC74_4790 | -
R02780: rxn11965 | Trehalose + Protein N(pi)-phospho-L-histidine <-> a [protein]-L-histidine + alpha,alpha'-Trehalose 6-phosphate | cytoplasm | - | DC74_4790 | -
R04111: protein-N(pi)-phosphohistidine:maltose 6'-phosphotransferase | Protein N(pi)-phospho-L-histidine + Maltose <-> a [protein]-L-histidine + maltose 6'-phosphate(2-) | cytoplasm | - | DC74_4790 | -